# Carbapenem biosynthesis - Paenarthrobacter sp. R1
KEGG pathway phrz00332
Organism: Paenarthrobacter sp. R1 (Prokaryotes > Bacteria > Actinomycetota > Paenarthrobacter)
Derived from the reference map by orthology, which does not show that the pathway is active here.
Only part of this genome's gene assignments is listed here.
Class: Metabolism > Biosynthesis of other secondary metabolites

[Reactions]
L-Glutamate => L-Glutamyl 5-phosphate. ATP + L-Glutamate <=> ADP + L-Glutamyl 5-phosphate (R00239, EC 2.7.2.11). Catalysed by glutamate 5-kinase: proB (QN084_00545).
L-Glutamyl 5-phosphate => L-Glutamate 5-semialdehyde. L-Glutamate 5-semialdehyde + Orthophosphate + NADP+ <=> L-Glutamyl 5-phosphate + NADPH + H+ (R03313, EC 1.2.1.41). Catalysed by glutamate-5-semialdehyde dehydrogenase: QN084_00540.
